A KEGG organism pathway
Organism: Cereibacter sphaeroides ATCC 17029 (Prokaryotes > Bacteria > Alphaproteobacteria > Cereibacter) (part 1 of 3)
Projected from a reference pathway through KEGG orthologs, so not all of it need apply to this organism.

Reaction sequence 1
Step 1: Pyruvate <=> (S)-2-Acetolactate. (S)-2-Acetolactate + CO2 <=> 2 Pyruvate (R00226, EC 2.2.1.6). Catalysed by acetolactate synthase I/II/III large subunit: Rsph17029_1294; acetolactate synthase I/III small subunit: Rsph17029_1293.
Step 2: (S)-2-Acetolactate <=> 3-Hydroxy-3-methyl-2-oxobutanoic acid (R05071, EC 1.1.1.86). Catalysed by ketol-acid reductoisomerase: Rsph17029_0514.
Step 3: 3-Hydroxy-3-methyl-2-oxobutanoic acid <=> (R)-2,3-Dihydroxy-3-methylbutanoate. (R)-2,3-Dihydroxy-3-methylbutanoate + NADP+ <=> 3-Hydroxy-3-methyl-2-oxobutanoic acid + NADPH + H+ (R04440, EC 1.1.1.86). Catalysed by ketol-acid reductoisomerase: Rsph17029_0514.
- Alternative to steps 2-3: (S)-2-Acetolactate => (R)-2,3-Dihydroxy-3-methylbutanoate. (R)-2,3-Dihydroxy-3-methylbutanoate + NADP+ <=> (S)-2-Acetolactate + NADPH + H+ (R04439, EC 1.1.1.86). Catalysed by ketol-acid reductoisomerase: Rsph17029_0514.
Step 4: (R)-2,3-Dihydroxy-3-methylbutanoate <=> 3-Methyl-2-oxobutanoic acid. (R)-2,3-Dihydroxy-3-methylbutanoate <=> 3-Methyl-2-oxobutanoic acid + H2O (R04441, EC 4.2.1.9). Catalysed by dihydroxy-acid dehydratase: Rsph17029_3801.
Step 5: 3-Methyl-2-oxobutanoic acid <=> L-Valine. L-Valine + 2-Oxoglutarate <=> 3-Methyl-2-oxobutanoic acid + L-Glutamate (R01214, EC 2.6.1.42). Catalysed by branched-chain amino acid aminotransferase: Rsph17029_0891, Rsph17029_2801, Rsph17029_2876.
Step 6: New starting compound: 2-Oxobutanoate <=> (S)-2-Aceto-2-hydroxybutanoate. Pyruvate + 2-Oxobutanoate <=> (S)-2-Aceto-2-hydroxybutanoate + CO2 (R08648, EC 2.2.1.6). Catalysed by acetolactate synthase I/II/III large subunit: Rsph17029_1294; acetolactate synthase I/III small subunit: Rsph17029_1293.
Step 7: (S)-2-Aceto-2-hydroxybutanoate <=> (R)-3-Hydroxy-3-methyl-2-oxopentanoate (R05069, EC 1.1.1.86). Catalysed by ketol-acid reductoisomerase: Rsph17029_0514.
Step 8: (R)-3-Hydroxy-3-methyl-2-oxopentanoate <=> (R)-2,3-Dihydroxy-3-methylpentanoate. (R)-2,3-Dihydroxy-3-methylpentanoate + NADP+ <=> (R)-3-Hydroxy-3-methyl-2-oxopentanoate + NADPH + H+ (R05068, EC 1.1.1.86). Catalysed by ketol-acid reductoisomerase: Rsph17029_0514.
Step 9: (R)-2,3-Dihydroxy-3-methylpentanoate <=> (S)-3-Methyl-2-oxopentanoic acid. (R)-2,3-Dihydroxy-3-methylpentanoate <=> (S)-3-Methyl-2-oxopentanoic acid + H2O (R05070, EC 4.2.1.9). Catalysed by dihydroxy-acid dehydratase: Rsph17029_3801.
Step 10: (S)-3-Methyl-2-oxopentanoic acid <=> L-Isoleucine. L-Isoleucine + 2-Oxoglutarate <=> (S)-3-Methyl-2-oxopentanoic acid + L-Glutamate (R02199, EC 2.6.1.42). Catalysed by branched-chain amino acid aminotransferase: Rsph17029_0891, Rsph17029_2801, Rsph17029_2876.

Reaction sequence 2
Step 1: 5-Phospho-alpha-D-ribose 1-diphosphate <=> 1-(5-Phospho-D-ribosyl)-ATP. 1-(5-Phospho-D-ribosyl)-ATP + Diphosphate <=> ATP + 5-Phospho-alpha-D-ribose 1-diphosphate (R01071, EC 2.4.2.17). Catalysed by ATP phosphoribosyltransferase: Rsph17029_3232.
Step 2: 1-(5-Phospho-D-ribosyl)-ATP <=> Phosphoribosyl-AMP. 1-(5-Phospho-D-ribosyl)-ATP + H2O <=> Phosphoribosyl-AMP + Diphosphate (R04035, EC 3.6.1.31). Catalysed by phosphoribosyl-ATP pyrophosphohydrolase: Rsph17029_0916.
Step 3: Phosphoribosyl-AMP <=> 5-(5-Phospho-D-ribosylaminoformimino)-1-(5-phosphoribosyl)-imidazole-4-carboxamide. Phosphoribosyl-AMP + H2O <=> 5-(5-Phospho-D-ribosylaminoformimino)-1-(5-phosphoribosyl)-imidazole-4-carboxamide (R04037, EC 3.5.4.19). Catalysed by phosphoribosyl-AMP cyclohydrolase: Rsph17029_1284.
Step 4: 5-(5-Phospho-D-ribosylaminoformimino)-1-(5-phosphoribosyl)-imidazole-4-carboxamide <=> N-(5'-Phospho-D-1'-ribulosylformimino)-5-amino-1-(5''-phospho-D-ribosyl)-4-imidazolecarboxamide (R04640, EC 5.3.1.16). Catalysed by phosphoribosylformimino-5-aminoimidazole carboxamide ribotide isomerase: Rsph17029_0918.
Step 5: N-(5'-Phospho-D-1'-ribulosylformimino)-5-amino-1-(5''-phospho-D-ribosyl)-4-imidazolecarboxamide <=> D-erythro-1-(Imidazol-4-yl)glycerol 3-phosphate. N-(5'-Phospho-D-1'-ribulosylformimino)-5-amino-1-(5''-phospho-D-ribosyl)-4-imidazolecarboxamide + L-Glutamine <=> D-erythro-1-(Imidazol-4-yl)glycerol 3-phosphate + 1-(5'-Phosphoribosyl)-5-amino-4-imidazolecarboxamide + L-Glutamate (R04558, EC 4.3.2.10). Catalysed by imidazole glycerol-phosphate synthase subunit HisF: Rsph17029_0917; imidazole glycerol-phosphate synthase subunit HisH: Rsph17029_0920.
Step 6: D-erythro-1-(Imidazol-4-yl)glycerol 3-phosphate <=> 3-(Imidazol-4-yl)-2-oxopropyl phosphate. D-erythro-1-(Imidazol-4-yl)glycerol 3-phosphate <=> 3-(Imidazol-4-yl)-2-oxopropyl phosphate + H2O (R03457, EC 4.2.1.19). Catalysed by imidazoleglycerol-phosphate dehydratase: Rsph17029_0921.
Step 7: 3-(Imidazol-4-yl)-2-oxopropyl phosphate <=> L-Histidinol phosphate. L-Histidinol phosphate + 2-Oxoglutarate <=> 3-(Imidazol-4-yl)-2-oxopropyl phosphate + L-Glutamate (R03243, EC 2.6.1.9). Catalysed by histidinol-phosphate aminotransferase: Rsph17029_0694, Rsph17029_0959.
Step 8: L-Histidinol phosphate <=> L-Histidinol. L-Histidinol phosphate + H2O <=> L-Histidinol + Orthophosphate (R03013, EC 3.1.3.15). Catalysed by histidinol-phosphatase: Rsph17029_0099.
Step 9: L-Histidinol <=> L-Histidinal. L-Histidinol + NAD+ <=> L-Histidinal + NADH + H+ (R03012, EC 1.1.1.23). Catalysed by histidinol dehydrogenase: Rsph17029_0829, Rsph17029_2284.
Step 10: L-Histidinal <=> L-Histidine. L-Histidinal + H2O + NAD+ <=> L-Histidine + NADH + H+ (R01163, EC 1.1.1.23). Catalysed by histidinol dehydrogenase: Rsph17029_0829, Rsph17029_2284.

Reaction sequence 3
Step 1: D-Glyceraldehyde 3-phosphate + Pyruvate <=> 1-Deoxy-D-xylulose 5-phosphate. Pyruvate + D-Glyceraldehyde 3-phosphate <=> 1-Deoxy-D-xylulose 5-phosphate + CO2 (R05636, EC 2.2.1.7). Catalysed by 1-deoxy-D-xylulose-5-phosphate synthase: Rsph17029_1897, Rsph17029_2795.
Step 2: 1-Deoxy-D-xylulose 5-phosphate <=> 2-C-Methyl-D-erythritol 4-phosphate. 2-C-Methyl-D-erythritol 4-phosphate + NADP+ <=> 1-Deoxy-D-xylulose 5-phosphate + NADPH + H+ (R05688, EC 1.1.1.267). Catalysed by 1-deoxy-D-xylulose-5-phosphate reductoisomerase: Rsph17029_1366.
Step 3: 2-C-Methyl-D-erythritol 4-phosphate <=> 4-(Cytidine 5'-diphospho)-2-C-methyl-D-erythritol. 2-C-Methyl-D-erythritol 4-phosphate + CTP <=> 4-(Cytidine 5'-diphospho)-2-C-methyl-D-erythritol + Diphosphate (R05633, EC 2.7.7.60). Catalysed by 2-C-methyl-D-erythritol 4-phosphate cytidylyltransferase: Rsph17029_1459.
Step 4: 4-(Cytidine 5'-diphospho)-2-C-methyl-D-erythritol <=> 2-Phospho-4-(cytidine 5'-diphospho)-2-C-methyl-D-erythritol. 4-(Cytidine 5'-diphospho)-2-C-methyl-D-erythritol + ATP <=> 2-Phospho-4-(cytidine 5'-diphospho)-2-C-methyl-D-erythritol + ADP (R05634, EC 2.7.1.148). Catalysed by 4-diphosphocytidyl-2-C-methyl-D-erythritol kinase: Rsph17029_0426.
Step 5: 2-Phospho-4-(cytidine 5'-diphospho)-2-C-methyl-D-erythritol <=> 2-C-Methyl-D-erythritol 2,4-cyclodiphosphate. 2-Phospho-4-(cytidine 5'-diphospho)-2-C-methyl-D-erythritol <=> 2-C-Methyl-D-erythritol 2,4-cyclodiphosphate + CMP (R05637, EC 4.6.1.12). Catalysed by 2-C-methyl-D-erythritol 2,4-cyclodiphosphate synthase: Rsph17029_1460.
Step 6: 2-C-Methyl-D-erythritol 2,4-cyclodiphosphate <=> 1-Hydroxy-2-methyl-2-butenyl 4-diphosphate. 2-C-Methyl-D-erythritol 2,4-cyclodiphosphate + 2 Reduced ferredoxin <=> 1-Hydroxy-2-methyl-2-butenyl 4-diphosphate + H2O + 2 Oxidized ferredoxin (R08689, EC 1.17.7.1). Catalysed by (E)-4-hydroxy-3-methylbut-2-enyl-diphosphate synthase: Rsph17029_1628. Alternatively: 1-Hydroxy-2-methyl-2-butenyl 4-diphosphate + H2O + Oxidized flavodoxin <=> 2-C-Methyl-D-erythritol 2,4-cyclodiphosphate + Reduced flavodoxin (R10859, EC 1.17.7.3). Catalysed by (E)-4-hydroxy-3-methylbut-2-enyl-diphosphate synthase: Rsph17029_1628.
Step 7: 1-Hydroxy-2-methyl-2-butenyl 4-diphosphate <=> Isopentenyl diphosphate. 1-Hydroxy-2-methyl-2-butenyl 4-diphosphate + 2 Reduced ferredoxin + 2 H+ <=> Isopentenyl diphosphate + 2 Oxidized ferredoxin + H2O (R05884, EC 1.17.7.4). Catalysed by 4-hydroxy-3-methylbut-2-en-1-yl diphosphate reductase: Rsph17029_0299.
Step 8: Isopentenyl diphosphate <=> Dimethylallyl diphosphate (R01123, EC 5.3.3.2). Catalysed by isopentenyl-diphosphate Delta-isomerase: Rsph17029_1919.

Reaction sequence 4
Step 1: Phosphoenolpyruvate + D-Erythrose 4-phosphate <=> 2-Dehydro-3-deoxy-D-arabino-heptonate 7-phosphate. Phosphoenolpyruvate + D-Erythrose 4-phosphate + H2O <=> 2-Dehydro-3-deoxy-D-arabino-heptonate 7-phosphate + Orthophosphate (R01826, EC 2.5.1.54). Catalysed by 3-deoxy-7-phosphoheptulonate synthase: Rsph17029_1566.
Step 2: 2-Dehydro-3-deoxy-D-arabino-heptonate 7-phosphate <=> 3-Dehydroquinate. 2-Dehydro-3-deoxy-D-arabino-heptonate 7-phosphate <=> 3-Dehydroquinate + Orthophosphate (R03083, EC 4.2.3.4). Catalysed by 3-dehydroquinate synthase: Rsph17029_1478.
Step 3: 3-Dehydroquinate <=> 3-Dehydroshikimate. 3-Dehydroquinate <=> 3-Dehydroshikimate + H2O (R03084, EC 4.2.1.10). Catalysed by 3-dehydroquinate dehydratase II: Rsph17029_3022.
Step 4: 3-Dehydroshikimate <=> Shikimate. Shikimate + NADP+ <=> 3-Dehydroshikimate + NADPH + H+ (R02413, EC 1.1.1.25). Catalysed by shikimate dehydrogenase: Rsph17029_2895.
Step 5: Shikimate <=> Shikimate 3-phosphate. ATP + Shikimate <=> ADP + Shikimate 3-phosphate (R02412, EC 2.7.1.71). Catalysed by shikimate kinase: Rsph17029_1479.
Step 6: Shikimate 3-phosphate <=> 5-O-(1-Carboxyvinyl)-3-phosphoshikimate. Phosphoenolpyruvate + Shikimate 3-phosphate <=> Orthophosphate + 5-O-(1-Carboxyvinyl)-3-phosphoshikimate (R03460, EC 2.5.1.19). Catalysed by 3-phosphoshikimate 1-carboxyvinyltransferase: Rsph17029_3277.
Step 7: 5-O-(1-Carboxyvinyl)-3-phosphoshikimate <=> Chorismate. 5-O-(1-Carboxyvinyl)-3-phosphoshikimate <=> Chorismate + Orthophosphate (R01714, EC 4.2.3.5). Catalysed by chorismate synthase: Rsph17029_0057.

Reaction sequence 5
Step 1: Chorismate <=> Anthranilate. Chorismate + Ammonia <=> Anthranilate + Pyruvate + H2O (R00985, EC 4.1.3.27). Catalysed by anthranilate synthase component I: Rsph17029_0714; anthranilate synthase component II: Rsph17029_0712. Alternatively: Chorismate + L-Glutamine <=> Anthranilate + Pyruvate + L-Glutamate (R00986, EC 4.1.3.27). Catalysed by anthranilate synthase component I: Rsph17029_0714; anthranilate synthase component II: Rsph17029_0712.
Step 2: Anthranilate <=> N-(5-Phospho-D-ribosyl)anthranilate. N-(5-Phospho-D-ribosyl)anthranilate + Diphosphate <=> Anthranilate + 5-Phospho-alpha-D-ribose 1-diphosphate (R01073, EC 2.4.2.18). Catalysed by anthranilate phosphoribosyltransferase: Rsph17029_0711.
Step 3: N-(5-Phospho-D-ribosyl)anthranilate <=> 1-(2-Carboxyphenylamino)-1-deoxy-D-ribulose 5-phosphate (R03509, EC 5.3.1.24). Catalysed by phosphoribosylanthranilate isomerase: Rsph17029_3272.
Step 4: 1-(2-Carboxyphenylamino)-1-deoxy-D-ribulose 5-phosphate <=> Indoleglycerol phosphate. 1-(2-Carboxyphenylamino)-1-deoxy-D-ribulose 5-phosphate <=> Indoleglycerol phosphate + CO2 + H2O (R03508, EC 4.1.1.48). Catalysed by indole-3-glycerol phosphate synthase: Rsph17029_0710.
Step 5: Indoleglycerol phosphate <=> L-Tryptophan. L-Serine + Indoleglycerol phosphate <=> L-Tryptophan + D-Glyceraldehyde 3-phosphate + H2O (R02722, EC 4.2.1.20). Catalysed by tryptophan synthase alpha chain: Rsph17029_2489; tryptophan synthase beta chain: Rsph17029_0165, Rsph17029_3270.

Reaction sequence 6 (genes listed for only part of it)
Step 1: Geranylgeranyl diphosphate <=> Prephytoene diphosphate. 2 Geranylgeranyl diphosphate <=> Diphosphate + Prephytoene diphosphate (R02065, EC 2.5.1.32). Catalysed by 15-cis-phytoene synthase: Rsph17029_1913.
Step 2: Prephytoene diphosphate <=> 15-cis-Phytoene. Prephytoene diphosphate <=> Diphosphate + 15-cis-Phytoene (R04218, EC 2.5.1.32). Catalysed by 15-cis-phytoene synthase: Rsph17029_1913.
Step 3: 15-cis-Phytoene <=> 15,9'-dicis-Phytofluene. Reaction R09653. No gene is listed for this step.
Step 4: 15,9'-dicis-Phytofluene <=> 9,15,9'-tricis-zeta-Carotene. Reaction R09654. No gene is listed for this step.
Step 5: 9,15,9'-tricis-zeta-Carotene <=> 9,9'-dicis-zeta-Carotene. Reaction R09655. No gene is listed for this step.
Step 6: 9,9'-dicis-zeta-Carotene <=> 7,9,9'-tricis-Neurosporene. Reaction R09656. No gene is listed for this step.
Step 7: 7,9,9'-tricis-Neurosporene <=> 7,9,7',9'-tetracis-Lycopene. Reaction R09658. No gene is listed for this step.
Step 8: 7,9,7',9'-tetracis-Lycopene <=> Lycopene. Reaction R07512. No gene is listed for this step.
Step 9: From the product of step 2: 15-cis-Phytoene <=> all-trans-Phytofluene. 15-cis-Phytoene + Acceptor <=> all-trans-Phytofluene + Reduced acceptor (R09692, EC 1.3.99.28, 1.3.99.29, 1.3.99.31). Catalysed by phytoene desaturase: Rsph17029_1914.
Step 10: all-trans-Phytofluene <=> all-trans-zeta-Carotene. all-trans-Phytofluene + Acceptor <=> all-trans-zeta-Carotene + Reduced acceptor (R04787, EC 1.3.99.28, 1.3.99.29, 1.3.99.31). Catalysed by phytoene desaturase: Rsph17029_1914.
Step 11: all-trans-zeta-Carotene <=> all-trans-Neurosporene. all-trans-zeta-Carotene + Reduced acceptor + Oxygen <=> all-trans-Neurosporene + 2 H2O + Acceptor (R04798, EC 1.3.99.26, 1.3.99.28, 1.3.99.31). Catalysed by phytoene desaturase: Rsph17029_1914.
Step 12: all-trans-Neurosporene <=> Lycopene. all-trans-Neurosporene + Reduced acceptor + Oxygen <=> Lycopene + Acceptor + 2 H2O (R04800, EC 1.3.99.26, 1.3.99.31). Catalysed by phytoene desaturase: Rsph17029_1914.

Reaction sequence 7
Step 1: D-Glucose 1-phosphate <=> ADP-glucose. ATP + D-Glucose 1-phosphate <=> Diphosphate + ADP-glucose (R00948, EC 2.7.7.27). Catalysed by glucose-1-phosphate adenylyltransferase: Rsph17029_0903, Rsph17029_1532.
Step 2: ADP-glucose <=> Amylose. ADP-glucose + Amylose <=> ADP + Amylose (R02421, EC 2.4.1.21). Catalysed by starch synthase: Rsph17029_1531.
Step 3: Amylose <=> Starch (R02110, EC 2.4.1.18). Catalysed by 1,4-alpha-glucan branching enzyme: Rsph17029_1111.
Step 4: Starch <=> Maltodextrin. Starch + n H2O <=> (n+1) Maltodextrin (R11261, EC 3.2.1.68). Catalysed by isoamylase: Rsph17029_0902, Rsph17029_1112, Rsph17029_1530.
Step 5: Maltodextrin <=> 1-alpha-D-[(1->4)-alpha-D-Glucosyl](n-1)-alpha-D-glucopyranoside (R01824, EC 5.4.99.15). Catalysed by (1->4)-alpha-D-glucan 1-alpha-D-glucosylmutase: Rsph17029_1115.
Step 6: 1-alpha-D-[(1->4)-alpha-D-Glucosyl](n-1)-alpha-D-glucopyranoside <=> alpha,alpha-Trehalose. 1-alpha-D-[(1->4)-alpha-D-Glucosyl](n-1)-alpha-D-glucopyranoside + H2O <=> alpha,alpha-Trehalose + Maltodextrin (R11256, EC 3.2.1.141). Catalysed by maltooligosyltrehalose trehalohydrolase: Rsph17029_1113.

Reaction sequence 8
Step 1: Lycopene <=> 1-Hydroxy-1,2-dihydrolycopene. Lycopene + H2O <=> 1-Hydroxy-1,2-dihydrolycopene (R07519, EC 4.2.1.131). Catalysed by carotenoid 1,2-hydratase: Rsph17029_1911.
Step 2: 1-Hydroxy-1,2-dihydrolycopene <=> 3,4-Dehydrorhodopin. 1-Hydroxy-1,2-dihydrolycopene + Acceptor <=> 3,4-Dehydrorhodopin + Reduced acceptor (R07520, EC 1.3.99.27). Catalysed by 1-hydroxycarotenoid 3,4-desaturase: Rsph17029_1910.
Step 3: 3,4-Dehydrorhodopin <=> Anhydrorhodovibrin. 3,4-Dehydrorhodopin + S-Adenosyl-L-methionine <=> Anhydrorhodovibrin + S-Adenosyl-L-homocysteine (R07521, EC 2.1.1.210). Catalysed by demethylspheroidene O-methyltransferase: Rsph17029_1908.
Step 4: Anhydrorhodovibrin <=> Rhodovibrin. Anhydrorhodovibrin + H2O <=> Rhodovibrin (R07522, EC 4.2.1.131). Catalysed by carotenoid 1,2-hydratase: Rsph17029_1911.
Step 5: Rhodovibrin <=> Hydroxyspirilloxanthin (R07523, EC 1.3.99.27). Catalysed by 1-hydroxycarotenoid 3,4-desaturase: Rsph17029_1910.
Step 6: Hydroxyspirilloxanthin <=> Spirilloxanthin. Hydroxyspirilloxanthin + S-Adenosyl-L-methionine <=> Spirilloxanthin + S-Adenosyl-L-homocysteine (R07524, EC 2.1.1.210). Catalysed by demethylspheroidene O-methyltransferase: Rsph17029_1908.

Reaction sequence 9
Step 1: 3-Methyl-2-oxobutanoic acid + Acetyl-CoA <=> alpha-Isopropylmalate. alpha-Isopropylmalate + CoA <=> Acetyl-CoA + 3-Methyl-2-oxobutanoic acid + H2O (R01213, EC 2.3.3.13). Catalysed by 2-isopropylmalate synthase: Rsph17029_1005, Rsph17029_1381.
Step 2: alpha-Isopropylmalate <=> (2R,3S)-3-Isopropylmalate. alpha-Isopropylmalate <=> 2-Isopropylmaleate + H2O (R03968, EC 4.2.1.33). Catalysed by 3-isopropylmalate/(R)-2-methylmalate dehydratase large subunit: Rsph17029_2523; 3-isopropylmalate/(R)-2-methylmalate dehydratase small subunit: Rsph17029_2521. Then: (2R,3S)-3-Isopropylmalate <=> 2-Isopropylmaleate + H2O (R04001, EC 4.2.1.33). Catalysed by 3-isopropylmalate/(R)-2-methylmalate dehydratase large subunit: Rsph17029_2523; 3-isopropylmalate/(R)-2-methylmalate dehydratase small subunit: Rsph17029_2521.
Step 3: (2R,3S)-3-Isopropylmalate => 4-Methyl-2-oxopentanoate. (2R,3S)-3-Isopropylmalate + NAD+ <=> (2S)-2-Isopropyl-3-oxosuccinate + NADH + H+ (R04426, EC 1.1.1.85). Catalysed by 3-isopropylmalate dehydrogenase: Rsph17029_2518. Then: 4-Methyl-2-oxopentanoate + CO2 <=> (2S)-2-Isopropyl-3-oxosuccinate (R01652). Non-enzymatic.

Reaction sequence 10
Step 1: D-Glucose 1-phosphate <=> dTDP-glucose. dTTP + D-Glucose 1-phosphate <=> Diphosphate + dTDP-glucose (R02328, EC 2.7.7.24). Catalysed by glucose-1-phosphate thymidylyltransferase: Rsph17029_4076.
Step 2: dTDP-glucose <=> dTDP-4-oxo-6-deoxy-D-glucose. dTDP-glucose <=> dTDP-4-oxo-6-deoxy-D-glucose + H2O (R06513, EC 4.2.1.46). Catalysed by dTDP-glucose 4,6-dehydratase: Rsph17029_4078.
Step 3: dTDP-4-oxo-6-deoxy-D-glucose <=> dTDP-4-dehydro-beta-L-rhamnose (R06514, EC 5.1.3.13). Catalysed by dTDP-4-dehydrorhamnose 3,5-epimerase: Rsph17029_1653, Rsph17029_4079.
Step 4: dTDP-4-dehydro-beta-L-rhamnose <=> dTDP-L-rhamnose. dTDP-L-rhamnose + NADP+ <=> dTDP-4-dehydro-beta-L-rhamnose + NADPH + H+ (R02777, EC 1.1.1.133). Catalysed by dTDP-4-dehydrorhamnose reductase: Rsph17029_4077.

Reaction sequence 11
Step 1: Chorismate <=> Prephenate (R01715, EC 5.4.99.5). Catalysed by chorismate mutase: Rsph17029_2710.
Step 2: Prephenate <=> Phenylpyruvate. Prephenate <=> Phenylpyruvate + H2O + CO2 (R01373, EC 4.2.1.51). Catalysed by prephenate dehydratase: Rsph17029_2361.
Step 3: Phenylpyruvate <=> L-Phenylalanine. L-Phenylalanine + 2-Oxoglutarate <=> Phenylpyruvate + L-Glutamate (R00694, EC 2.6.1.1, 2.6.1.57, 2.6.1.9). Catalysed by aspartate aminotransferase: Rsph17029_2422, Rsph17029_3084; histidinol-phosphate aminotransferase: Rsph17029_0694, Rsph17029_0959; aromatic-amino-acid transaminase: Rsph17029_2545.

Reaction sequence 12
Step 1: Dimethylallyl diphosphate + Isopentenyl diphosphate <=> Geranyl diphosphate. Dimethylallyl diphosphate + Isopentenyl diphosphate <=> Diphosphate + Geranyl diphosphate (R01658, EC 2.5.1.1). Catalysed by farnesyl diphosphate synthase: Rsph17029_2796; geranylgeranyl diphosphate synthase, type II: Rsph17029_1909.
Step 2: Geranyl diphosphate + Isopentenyl diphosphate <=> trans,trans-Farnesyl diphosphate. Geranyl diphosphate + Isopentenyl diphosphate <=> Diphosphate + trans,trans-Farnesyl diphosphate (R02003, EC 2.5.1.10). Catalysed by farnesyl diphosphate synthase: Rsph17029_2796; geranylgeranyl diphosphate synthase, type II: Rsph17029_1909.
Step 3: trans,trans-Farnesyl diphosphate + Isopentenyl diphosphate <=> Geranylgeranyl diphosphate. trans,trans-Farnesyl diphosphate + Isopentenyl diphosphate <=> Diphosphate + Geranylgeranyl diphosphate (R02061, EC 2.5.1.29). Catalysed by geranylgeranyl diphosphate synthase, type II: Rsph17029_1909.

Reaction sequence 13
Step 1: Chorismate <=> Prephenate. Reaction R01715 (Rsph17029_2710), as in step 1 of reaction sequence 11.
Step 2: Prephenate <=> L-Arogenate. Oxaloacetate + L-Arogenate <=> L-Aspartate + Prephenate (R01731, EC 2.6.1.57). Catalysed by aromatic-amino-acid transaminase: Rsph17029_2545.
Step 3: L-Arogenate <=> L-Tyrosine. L-Arogenate + NAD+ <=> L-Tyrosine + CO2 + NADH + H+ (R00732, EC 1.3.1.43). Catalysed by cyclohexadieny/prephenate dehydrogenase: Rsph17029_0960.

Reaction sequence 14
Step 1: L-Serine <=> O-Acetyl-L-serine. L-Serine + Acetyl-CoA <=> O-Acetyl-L-serine + CoA (R00586, EC 2.3.1.30). Catalysed by serine O-acetyltransferase: Rsph17029_1146, Rsph17029_3788.
Step 2: O-Acetyl-L-serine + Hydrogen sulfide <=> L-Cysteine. O-Acetyl-L-serine + Hydrogen sulfide <=> L-Cysteine + Acetate (R00897, EC 2.5.1.47). Catalysed by cysteine synthase: Rsph17029_0821, Rsph17029_2771.

Reaction sequence 15 (genes listed for only part of it)
Step 1: D-Ribulose 1,5-bisphosphate <=> 2-Phosphoglycolate + 3-Phospho-D-glycerate. D-Ribulose 1,5-bisphosphate + Oxygen <=> 3-Phospho-D-glycerate + 2-Phosphoglycolate (R03140, EC 4.1.1.39). Catalysed by ribulose-bisphosphate carboxylase large chain: Rsph17029_2941, Rsph17029_4004; ribulose-bisphosphate carboxylase small chain: Rsph17029_2940.
Step 2: 2-Phosphoglycolate <=> Glycolate. 2-Phosphoglycolate + H2O <=> Glycolate + Orthophosphate (R01334, EC 3.1.3.18). Catalysed by phosphoglycolate phosphatase: Rsph17029_1166, Rsph17029_2067, Rsph17029_2937.
Step 3: Glycolate + Oxygen <=> Glyoxylate + Hydrogen peroxide (R00475, EC 1.1.3.15). Catalysed by glycolate dehydrogenase FAD-linked subunit: Rsph17029_2680; glycolate dehydrogenase FAD-binding subunit: Rsph17029_2679; glycolate dehydrogenase iron-sulfur subunit: Rsph17029_2678.
Step 4: Hydrogen peroxide <=> Oxygen. 2 Hydrogen peroxide <=> Oxygen + 2 H2O (R00009, EC 1.11.1.6). Catalysed by catalase: Rsph17029_1040, Rsph17029_1421.
Step 5: From the product of step 3: Glyoxylate + L-Glutamate <=> 2-Oxoglutarate + Glycine. Glycine + 2-Oxoglutarate <=> Glyoxylate + L-Glutamate (R00372, EC 2.6.1.44). Catalysed by alanine-glyoxylate transaminase / serine-glyoxylate transaminase / serine-pyruvate transaminase: Rsph17029_1888.
- Alternative to step 5: Glyoxylate => Glycine. L-Alanine + Glyoxylate <=> Pyruvate + Glycine (R00369, EC 2.6.1.44). Catalysed by alanine-glyoxylate transaminase / serine-glyoxylate transaminase / serine-pyruvate transaminase: Rsph17029_1888.
Step 6: Glycine <=> L-Serine. 5,10-Methylenetetrahydrofolate + Glycine + H2O <=> Tetrahydrofolate + L-Serine (R00945, EC 2.1.2.1). Catalysed by glycine hydroxymethyltransferase: Rsph17029_2481.
Step 7: L-Serine + Glyoxylate <=> Hydroxypyruvate + Glycine (R00588, EC 2.6.1.45). Catalysed by alanine-glyoxylate transaminase / serine-glyoxylate transaminase / serine-pyruvate transaminase: Rsph17029_1888.
Step 8: Hydroxypyruvate <=> D-Glycerate. D-Glycerate + NAD+ <=> Hydroxypyruvate + NADH + H+ (R01388, EC 1.1.1.26, 1.1.1.81). Catalysed by glyoxylate reductase: Rsph17029_0987; glyoxylate/hydroxypyruvate reductase: Rsph17029_3087. Alternatively: D-Glycerate + NADP+ <=> Hydroxypyruvate + NADPH + H+ (R01392, EC 1.1.1.79, 1.1.1.81). Catalysed by glyoxylate/hydroxypyruvate reductase: Rsph17029_3087.
Step 9: D-Glycerate <=> 3-Phospho-D-glycerate. Reaction R01514. No gene is listed for this step.
Step 10: From the product of step 7: Glycine <=> Ammonia. Glycine + Tetrahydrofolate + NAD+ <=> 5,10-Methylenetetrahydrofolate + Ammonia + CO2 + NADH + H+ (R01221, EC 1.4.1.27). Catalysed by glycine cleavage system P protein (glycine dehydrogenase): Rsph17029_0870; dihydrolipoyl dehydrogenase: Rsph17029_1614, Rsph17029_2622; glycine cleavage system T protein (aminomethyltransferase): Rsph17029_0868; glycine cleavage system H protein: Rsph17029_0869.

Reaction sequence 16 (genes listed for only part of it)
Step 1: L-Glutamate <=> L-Glutamyl-tRNA(Glu). tRNA(Glu) + L-Glutamate + ATP <=> L-Glutamyl-tRNA(Glu) + Diphosphate + AMP (R05578, EC 6.1.1.17). Catalysed by glutamyl-tRNA synthetase: Rsph17029_0705, Rsph17029_2455.
Step 2: L-Glutamyl-tRNA(Glu) <=> (S)-4-Amino-5-oxopentanoate. Reaction R04109. No gene is listed for this step.
Step 3: (S)-4-Amino-5-oxopentanoate <=> 5-Aminolevulinate. 5-Aminolevulinate <=> (S)-4-Amino-5-oxopentanoate (R02272, EC 5.4.3.8). Catalysed by glutamate-1-semialdehyde 2,1-aminomutase: Rsph17029_0220.
Step 4: 5-Aminolevulinate <=> Porphobilinogen. 2 5-Aminolevulinate <=> Porphobilinogen + 2 H2O (R00036, EC 4.2.1.24). Catalysed by porphobilinogen synthase: Rsph17029_1445.
Step 5: Porphobilinogen <=> Hydroxymethylbilane. 4 Porphobilinogen + H2O <=> Hydroxymethylbilane + 4 Ammonia (R00084, EC 2.5.1.61). Catalysed by hydroxymethylbilane synthase: Rsph17029_2334.
Step 6: Hydroxymethylbilane <=> Uroporphyrinogen III. Hydroxymethylbilane <=> Uroporphyrinogen III + H2O (R03165, EC 4.2.1.75). Catalysed by uroporphyrinogen-III synthase: Rsph17029_0160.
Step 7: Uroporphyrinogen III <=> Coproporphyrinogen III. Uroporphyrinogen III <=> Coproporphyrinogen III + 4 CO2 (R03197, EC 4.1.1.37). Catalysed by uroporphyrinogen decarboxylase: Rsph17029_2335.
Step 8: Coproporphyrinogen III <=> Protoporphyrinogen IX. Coproporphyrinogen III + Oxygen <=> Protoporphyrinogen IX + 2 CO2 + 2 H2O (R03220, EC 1.3.3.3). Catalysed by coproporphyrinogen III oxidase: Rsph17029_2337. Alternatively: Coproporphyrinogen III + 2 S-Adenosyl-L-methionine <=> Protoporphyrinogen IX + 2 CO2 + 2 L-Methionine + 2 5'-Deoxyadenosine (R06895, EC 1.3.98.3). Catalysed by oxygen-independent coproporphyrinogen III oxidase: Rsph17029_1962, Rsph17029_2354.
Step 9: Protoporphyrinogen IX => Protoporphyrin. Protoporphyrinogen IX + 3 Acceptor <=> Protoporphyrin + 3 Reduced acceptor (R12605, EC 1.3.99.-). Catalysed by protoporphyrinogen IX oxidase: Rsph17029_2893, Rsph17029_3827.
Step 10: Protoporphyrin <=> Heme. Protoporphyrin + Fe2+ <=> Heme + 2 H+ (R00310, EC 4.98.1.1). Catalysed by protoporphyrin/coproporphyrin ferrochelatase: Rsph17029_2858.

Reaction sequence 17 (genes listed for only part of it)
Step 1: GTP <=> 2,5-Diamino-6-(5-phospho-D-ribosylamino)pyrimidin-4(3H)-one. GTP + 4 H2O <=> Formate + 2,5-Diamino-6-(5-phospho-D-ribosylamino)pyrimidin-4(3H)-one + 2 Orthophosphate (R00425, EC 3.5.4.25). Catalysed by GTP cyclohydrolase II: Rsph17029_2504; 3,4-dihydroxy 2-butanone 4-phosphate synthase / GTP cyclohydrolase II: Rsph17029_2414.
Step 2: 2,5-Diamino-6-(5-phospho-D-ribosylamino)pyrimidin-4(3H)-one <=> 5-Amino-6-(5'-phosphoribosylamino)uracil. 2,5-Diamino-6-(5-phospho-D-ribosylamino)pyrimidin-4(3H)-one + H2O <=> 5-Amino-6-(5'-phosphoribosylamino)uracil + Ammonia (R03459, EC 3.5.4.26). Catalysed by diaminohydroxyphosphoribosylaminopyrimidine deaminase / 5-amino-6-(5-phosphoribosylamino)uracil reductase: Rsph17029_2046.
Step 3: 5-Amino-6-(5'-phosphoribosylamino)uracil <=> 5-Amino-6-(5'-phospho-D-ribitylamino)uracil. 5-Amino-6-(5'-phospho-D-ribitylamino)uracil + NADP+ <=> 5-Amino-6-(5'-phosphoribosylamino)uracil + NADPH + H+ (R03458, EC 1.1.1.193). Catalysed by diaminohydroxyphosphoribosylaminopyrimidine deaminase / 5-amino-6-(5-phosphoribosylamino)uracil reductase: Rsph17029_2046.
Step 4: 5-Amino-6-(5'-phospho-D-ribitylamino)uracil <=> 5-Amino-6-(1-D-ribitylamino)uracil. Reaction R07280. No gene is listed for this step.
Step 5: New starting compound: D-Ribulose 5-phosphate <=> L-3,4-Dihydroxybutan-2-one 4-phosphate. D-Ribulose 5-phosphate <=> L-3,4-Dihydroxybutan-2-one 4-phosphate + Formate (R07281, EC 4.1.99.12). Catalysed by 3,4-dihydroxy 2-butanone 4-phosphate synthase / GTP cyclohydrolase II: Rsph17029_2414.
Step 6: 5-Amino-6-(1-D-ribitylamino)uracil + L-3,4-Dihydroxybutan-2-one 4-phosphate <=> 6,7-Dimethyl-8-(D-ribityl)lumazine. 5-Amino-6-(1-D-ribitylamino)uracil + L-3,4-Dihydroxybutan-2-one 4-phosphate <=> 6,7-Dimethyl-8-(D-ribityl)lumazine + 2 H2O + Orthophosphate (R04457, EC 2.5.1.78). Catalysed by 6,7-dimethyl-8-ribityllumazine synthase: Rsph17029_2413.
Step 7: 6,7-Dimethyl-8-(D-ribityl)lumazine <=> Riboflavin. 2 6,7-Dimethyl-8-(D-ribityl)lumazine <=> Riboflavin + 5-Amino-6-(1-D-ribitylamino)uracil (R00066, EC 2.5.1.9). Catalysed by riboflavin synthase: Rsph17029_2417.
Step 8: Riboflavin <=> FMN. ATP + Riboflavin <=> ADP + FMN (R00549, EC 2.7.1.26). Catalysed by riboflavin kinase / FMN adenylyltransferase: Rsph17029_0979.
Step 9: FMN <=> FAD. ATP + FMN <=> Diphosphate + FAD (R00161, EC 2.7.7.2). Catalysed by riboflavin kinase / FMN adenylyltransferase: Rsph17029_0979.

Reaction sequence 18 (genes listed for only part of it)
Step 1: L-Aspartate <=> 4-Phospho-L-aspartate. ATP + L-Aspartate <=> ADP + 4-Phospho-L-aspartate (R00480, EC 2.7.2.4). Catalysed by aspartate kinase: Rsph17029_0498.
Step 2: 4-Phospho-L-aspartate <=> L-Aspartate 4-semialdehyde. L-Aspartate 4-semialdehyde + Orthophosphate + NADP+ <=> 4-Phospho-L-aspartate + NADPH + H+ (R02291, EC 1.2.1.11). Catalysed by aspartate-semialdehyde dehydrogenase: Rsph17029_0044.
Step 3: L-Aspartate 4-semialdehyde <=> (2S,4S)-4-Hydroxy-2,3,4,5-tetrahydrodipicolinate. L-Aspartate 4-semialdehyde + Pyruvate <=> (2S,4S)-4-Hydroxy-2,3,4,5-tetrahydrodipicolinate + H2O (R10147, EC 4.3.3.7). Catalysed by 4-hydroxy-tetrahydrodipicolinate synthase: Rsph17029_2542, Rsph17029_3053, Rsph17029_3101.
Step 4: (2S,4S)-4-Hydroxy-2,3,4,5-tetrahydrodipicolinate <=> 2,3,4,5-Tetrahydrodipicolinate. 2,3,4,5-Tetrahydrodipicolinate + NAD+ + H2O <=> (2S,4S)-4-Hydroxy-2,3,4,5-tetrahydrodipicolinate + NADH + H+ (R04198, EC 1.17.1.8). Catalysed by 4-hydroxy-tetrahydrodipicolinate reductase: Rsph17029_2767. Alternatively: 2,3,4,5-Tetrahydrodipicolinate + NADP+ + H2O <=> (2S,4S)-4-Hydroxy-2,3,4,5-tetrahydrodipicolinate + NADPH + H+ (R04199, EC 1.17.1.8). Catalysed by 4-hydroxy-tetrahydrodipicolinate reductase: Rsph17029_2767.
Step 5: 2,3,4,5-Tetrahydrodipicolinate <=> LL-2,6-Diaminoheptanedioate. Reaction R07613. No gene is listed for this step.
Step 6: LL-2,6-Diaminoheptanedioate <=> meso-2,6-Diaminoheptanedioate (R02735, EC 5.1.1.7). Catalysed by diaminopimelate epimerase: Rsph17029_2595.
Step 7: meso-2,6-Diaminoheptanedioate <=> L-Lysine. meso-2,6-Diaminoheptanedioate <=> L-Lysine + CO2 (R00451, EC 4.1.1.20). Catalysed by diaminopimelate decarboxylase: Rsph17029_2384.

Reaction sequence 19 (genes listed for only part of it)
Step 1: Chorismate <=> 4-Hydroxybenzoate. Reaction R01302. No gene is listed for this step.

The pathway described above: Biosynthesis of secondary metabolites - Cereibacter sphaeroides ATCC 17029
KEGG pathway rsh01110
Class: Pathway map
